Urea cycle in Acinetobacter baumannii 48055
Subsystem of AGORA2 Acinetobacter baumannii 48055, a genome-scale metabolic model of Acinetobacter baumannii 48055, version 2.01. It holds 7 reactions and 8 genes.

reaction | equation | compartment | EC | gene rule | PMID
N-acetylglutamate synthase | Acetyl-CoA + L-glutamate => N-acetyl-L-glutamate(2-) + CoA + H+ | cytosol | 2.3.1.1 | 1293574.3.1765_1.peg or 1293574.3.2142_1.peg or 1293574.3.2958_19_1.peg or 1293574.3.2958_19_1.peg | -
Acetylornithine deacetylase, reversible | N(2)-acetyl-L-ornithine + H2O <=> Acetate + Ornithine | cytosol | 3.5.1.14, 3.5.1.16 | 1293574.3.1262_14.peg or 1293574.3.1407_10.peg or 1293574.3.1613_8.peg | -
ornithine carbamoyltransferase | Carbamoyl phosphate + Ornithine <=> L-citrulline + H+ + phosphate | cytosol | 2.1.3.3 | 1293574.3.1665_21.peg | -
Ornithine Decarboxylase | H+ + Ornithine => CO2 + Putrescine | cytosol | 4.1.1.17 | - | -
Spermidine Synthase | S-Adenosylmethioninamine + Putrescine => 5-Methylthioadenosine + H+ + Spermidine | cytosol | 2.5.1.16 | - | -
N-acetyl-g-glutamyl-phosphate reductase | 2-acetamido-5-oxopentanoate + NADP+ + phosphate <=> N-acetyl-L-gamma-glutamyl phosphate(3-) + H+ + NADPH | cytosol | 1.2.1.38 | 1293574.3.202.peg | -
L-Glutamate 5-Semialdehyde Dehydratase (Spontaneous) | L-Glutamate 5-semialdehyde => 1-Pyrroline-5-carboxylate + H2O + H+ | cytosol | - | - | -